2702.164 (emmamglass/bacterialvaginosis_interactions): Folate biosynthesis
Organism: Gardnerella vaginalis
8 reactions and 4 genes.
The model file names no subsystems; reactions are grouped by the subsystem or pathway that their identifiers have in BiGG, VMH, KEGG or MetaCyc, so a group may be only a fragment of its pathway.
Identifiers like ful:C4N20_06915 are KEGG genes, often of other species, which seem to stand in for this genome's matching genes.

1. Gtp 8,9-Hydrolase, EC 3.5.4.16
   H2O + GTP -> Formamidopyrimidine nucleoside triphosphate + H+  (cytosol)
   Genes: ful:C4N20_06915

2. Formamidopyrimidine Nucleoside Triphosphate Amidohydrolase, EC 3.5.4.16
   H2O + Formamidopyrimidine nucleoside triphosphate <-> 2,5-Diaminopyrimidine nucleoside triphosphate + Formate + H+  (cytosol)
   Genes: ful:C4N20_06915

3. 2,5-Diaminopyrimidine Nucleoside Triphosphate Mutase, EC 3.5.4.16
   2,5-Diaminopyrimidine nucleoside triphosphate <-> 2,5-Diamino-6-(5'-triphosphoryl-3',4'-trihydroxy-2'-oxopentyl)- amino-4-oxopyrimidine  (cytosol)
   Genes: ful:C4N20_06915

4. 2-Amino-4-Hydroxy-6-(Erythro-1,2,3-Trihydroxypropyl) Dihydropteridine Triphosphate Hydrolase, EC 3.5.4.16
   2,5-Diamino-6-(5'-triphosphoryl-3',4'-trihydroxy-2'-oxopentyl)- amino-4-oxopyrimidine -> 7,8-Dihydroneopterin 3'-triphosphate + H2O  (cytosol)
   Genes: ful:C4N20_06915

5. Dihydroneopterin Aldolase, EC 4.1.2.25
   Dihydroneopterin <-> Glycolaldehyde + 6-hydroxymethyl dihydropterin  (cytosol)
   Genes: gvh:HMPREF9231_1112

6. 2-amino-4-hydroxy-6-hydroxymethyldihydropteridine diphosphokinase, EC 2.7.6.3
   6-hydroxymethyl dihydropterin + ATP <-> 2-Amino-4-hydroxy-6-hydroxymethyl-7-8-dihydropteridinediphosphate + AMP + 2 H+  (cytosol)
   Genes: gvh:HMPREF9231_1112

7. Aminodeoxychorismate Synthase, EC 2.6.1.85
   L-Glutamine + Chorismate <-> ADC + L-Glutamate  (cytosol)
   Genes: rha:RHA1_ro06665

8. 7,8-dihydrofolate synthetase, EC 6.3.2.12, 6.3.2.17
   Dihydropteroate + ATP + L-Glutamate -> ADP + Phosphate + H+ + Dihydrofolate  (cytosol)
   Genes: gvg:HMPREF0421_21186